Riboflavin metabolism in Mycoplasma bovis (strain Hubei-1)
Subsystem of Path2Models BMID000000140617, a genome-scale metabolic model of Mycoplasma bovis (strain Hubei-1). It holds 4 reactions and 2 genes.
The model assigns no subsystems; reactions are grouped by the KEGG pathway of their KEGG reaction, so a group may be only a fragment of its pathway. Arrows are two-way because the pipeline did not curate directions.

1. ATP:FMN adenylyltransferase, EC 2.7.7.2
   H(+) + ATP + flavin mononucleotide ⇌ diphosphate(3-) + FAD  (intracellular)
   Genes: MMB_0246
   KEGG R00161

2. ATP:riboflavin 5'-phosphotransferase, EC 2.7.1.26
   H(+) + flavin mononucleotide + ADP ⇌ riboflavin + ATP  (intracellular)
   Genes: MMB_0246
   KEGG R00549

3. CTP:riboflavin 5'-phosphotransferase, EC 2.7.1.161
   H(+) + CDP + flavin mononucleotide ⇌ riboflavin + CTP(3-)  (intracellular)
   Genes: MMB_0246
   KEGG R08574

4. FMNH2:NADP+ oxidoreductase, EC 1.5.1.-, 1.5.1.29, 1.5.1.38, 1.5.1.39
   2 H(+) + flavin mononucleotide + NADPH ⇌ FMNH2 + NADP(+)  (intracellular)
   Genes: MetaCyc_GHJX_543_MONOMER
   KEGG R05706